Glycolysis / Gluconeogenesis in Clostridium sp. 28_17
Subsystem of 1896981.0 (lanl/friendlyNets), a genome-scale metabolic model of Clostridium sp. 28_17. It holds 10 reactions and 13 genes.
The model file names no subsystems; reactions are grouped by the subsystem or pathway that their identifiers have in BiGG, VMH, KEGG or MetaCyc, so a group may be only a fragment of its pathway.

1. D-Glyceraldehyde-3-phosphate:NAD+ oxidoreductase(phosphorylating) (rxn00781_c0), EC 1.2.1.12, 1.2.1.59
   Glyceraldehyde3-phosphate + NAD + Phosphate <=> 1,3-Bisphospho-D-glycerate + NADH + H+  (cytosol)
   Genes: OKZ61517.1

2. ATP:3-phospho-D-glycerate 1-phosphotransferase (rxn01100_c0), EC 2.7.2.3
   3-Phosphoglycerate + ATP <=> ADP + 1,3-Bisphospho-D-glycerate  (cytosol)
   Genes: OKZ62080.1

3. beta-D-Glucose 6-phosphate ketol-isomerase (rxn02380_c0), EC 5.3.1.9
   beta-D-Glucose 6-phosphate <=> D-fructose-6-phosphate  (cytosol)
   Genes: OKZ61611.1

4. (S)-Lactate:NAD+ oxidoreductase (rxn00499_c0), EC 1.1.1.27
   NAD + L-Lactate <=> NADH + Pyruvate + H+  (cytosol)
   Genes: OKZ63359.1

5. ATP:pyruvate 2-O-phosphotransferase (rxn00148_c0), EC 2.7.1.40
   ATP + Pyruvate => ADP + Phosphoenolpyruvate + H+  (cytosol)
   Genes: OKZ61609.1

6. 2-phospho-D-glycerate hydro-lyase (phosphoenolpyruvate-forming) (rxn00459_c0), EC 4.2.1.11
   2-Phospho-D-glycerate <=> H2O + Phosphoenolpyruvate  (cytosol)
   Genes: OKZ63051.1

7. pyruvate:ferredoxin 2-oxidoreductase (CoA-acetylating) (rxn13974_c0), EC 1.2.7.-, 1.2.7.1
   CoA + Pyruvate + 2 Oxidizedferredoxin => CO2 + Acetyl-CoA + H+ + 2 Reducedferredoxin  (cytosol)
   Genes: OKZ63927.1 or OKZ63925.1 or OKZ63926.1 or OKZ63928.1

8. D-glyceraldehyde-3-phosphate aldose-ketose-isomerase (rxn00747_c0), EC 5.3.1.1
   Glyceraldehyde3-phosphate <=> Glycerone-phosphate  (cytosol)
   Genes: OKZ62078.1

9. 2-Phospho-D-glycerate 2,3-phosphomutase (rxn01106_c0), EC 5.4.2.1, 5.4.2.11, 5.4.2.12
   2-Phospho-D-glycerate <=> 3-Phosphoglycerate  (cytosol)
   Genes: OKZ62077.1

10. Ethanol:NAD+ oxidoreductase (rxn00543_c0), EC 1.1.1.1, 1.1.1.71
   Ethanol + NAD <=> NADH + H+ + Acetaldehyde  (cytosol)
   Genes: OKZ61405.1